Histidine metabolism in Nitrosomonas europaea
Subsystem of iGC535_HCO3High (abzuniga22/gem3), a genome-scale metabolic model of Nitrosomonas europaea. It holds 9 reactions and 11 genes.

- ATP + 5-Phospho-alpha-D-ribose 1-diphosphate -> Diphosphate + 1-(5-Phosphoribosyl)-ATP in the cytosol. ATP phosphoribosyltransferase (EC 2.4.2.17), encoded by (ALW85_RS04555) and (ALW85_RS06675).
- H2O + 1-(5-Phosphoribosyl)-ATP -> H+ + Diphosphate + 1-(5-Phosphoribosyl)-AMP in the cytosol. Phosphoribosyl-ATP pyrophosphatase (EC 3.6.1.31), encoded by ALW85_RS03360.
- H2O + 1-(5-Phosphoribosyl)-AMP -> 1-(5-Phosphoribosyl)-5-[(5-phosphoribosylamino)methylideneamino]imidazole-4-carboxamide in the cytosol. Phosphoribosyl-AMP cyclohydrolase (EC 3.5.4.19), encoded by ALW85_RS03365.
- 1-(5-Phosphoribosyl)-5-[(5-phosphoribosylamino)methylideneamino]imidazole-4-carboxamide <-> 5-[(5-phospho-1-deoxyribulos-1-ylamino)methylideneamino]-1-(5-phosphoribosyl)imidazole-4-carboxamide in the cytosol. 1-(5-phosphoribosyl)-5-[(5-phosphoribosylamino)methylideneamino)imidazole-4-carboxamide isomerase (EC 5.3.1.16), encoded by ALW85_RS03375.
- L-Glutamine + 5-[(5-phospho-1-deoxyribulos-1-ylamino)methylideneamino]-1-(5-phosphoribosyl)imidazole-4-carboxamide -> 5-Amino-1-(5-Phospho-D-ribosyl)imidazole-4-carboxamide + D-erythro-1-(Imidazol-4-yl)glycerol 3-phosphate + L-Glutamate + H+ in the cytosol. Imidazole-glycerol-3-phosphate synthase (EC 2.4.2.-, 4.1.3.-, 4.3.2.), encoded by ALW85_RS03370 and ALW85_RS03380.
- D-erythro-1-(Imidazol-4-yl)glycerol 3-phosphate -> H2O + 3-(Imidazol-4-yl)-2-oxopropyl phosphate in the cytosol. Imidazoleglycerol-phosphate dehydratase (EC 4.2.1.19), encoded by ALW85_RS03385.
- L-Glutamate + 3-(Imidazol-4-yl)-2-oxopropyl phosphate -> 2-Oxoglutarate + L-Histidinol phosphate in the cytosol. Histidinol-phosphate transaminase (EC 2.6.1.9), encoded by ALW85_RS03390.
- H2O + L-Histidinol phosphate -> L-Histidinol + Phosphate in the cytosol. Histidinol-phosphatase (EC 3.1.3.15), encoded by ALW85_RS06150.
- H2O + L-Histidinol + 2 NAD+ -> 3 H+ + L-Histidine + 2 NADH in the cytosol. Histidinol dehydrogenase (EC 1.1.1.23), encoded by ALW85_RS04560.

Genes: ALW85_RS04555, ALW85_RS06675, ALW85_RS04560, ALW85_RS06150, ALW85_RS03390, ALW85_RS03370, ALW85_RS03380, ALW85_RS03385, ALW85_RS03365, ALW85_RS03360, ALW85_RS03375